Arginine and proline metabolism in Escherichia coli KTE46
Subsystem of AGORA2 Escherichia coli KTE46, a genome-scale metabolic model of Escherichia coli KTE46, version 2.01. It holds 45 reactions and 72 genes.

- 1-Pyrroline-4-hydroxy-2-carboxylate + H2O + H+ <=> 2,5-Dioxopentanoate + Ammonium in the cytosol. 1-Pyrroline-4-hydroxy-2-carboxylate aminohydrolase (decyclizing) (EC 3.5.4.22), encoded by A1S1_RS21110. MetaNetX MNXR93752.
- 5-Deoxyadenosine + H2O => 5-deoxyribose + Adenine in the cytosol. 5-deoxyadenosine nuclosidase, no gene assigned.
- trans-Aconitate + S-Adenosyl-L-methionine => E-3-carboxy-2-pentenedioate 6-methyl ester + S-Adenosyl-L-homocysteine in the cytosol. Trans-aconitate methyltransferase (EC 2.1.1.144), encoded by A1S1_RS15675 or WP_001286543.1. MetaNetX MNXR441.
- S-Adenosyl-L-methionine + [Myeline basic protein] L-arginine <=> S-Adenosyl-L-homocysteine + H+ + [Myeline basic protein] N(omega)-methyl-L-arginine in the cytosol. S-Adenosyl-L-methionine:[myelin-basic-protein]-arginine N-omega methyltransferase, encoded by WP_000096052.1.
- N(2)-acetyl-L-ornithine + 2-Oxoglutarate <=> 2-acetamido-5-oxopentanoate + L-glutamate in the cytosol. acetylornithine transaminase (EC 2.6.1.11), encoded by 1182653.3.4059_7.peg. MetaNetX MNXR30610.
- ATP + L-glutamate => ADP + L-Glutamate 5-phosphate in the cytosol. glutamate 5-kinase (EC 2.7.2.11), encoded by 1182653.3.203.peg. MetaNetX MNXR32778.
- L-Glutamate 5-phosphate + H+ + NADPH <=> L-Glutamate 5-semialdehyde + NADP+ + phosphate in the cytosol. Glutamate-5-semialdehyde dehydrogenase, reversible (EC 1.2.1.41), encoded by 1182653.3.204.peg. MetaNetX MNXR2454.
- N(2)-acetyl-L-ornithine + L-glutamate <=> N-acetyl-L-glutamate(2-) + Ornithine in the cytosol. ornithine transacetylase (EC 2.3.1.35), encoded by 1182653.3.4058_17.peg. MetaNetX MNXR32051.
- N-acetyl-L-glutamate(2-) + ATP => N-acetyl-L-gamma-glutamyl phosphate(3-) + ADP in the cytosol. acetylglutamate kinase (EC 2.7.2.8), encoded by (A1S1_RS03210 or WP_001314334.1) or (A1S1_RS03210 or WP_001314334.1). MetaNetX MNXR382.
- 4-Aminobutanoate + L-arginine <=> 4-Guanidinobutanoate + Ornithine in the cytosol. L-Arginine:glycine amidinotransferase, encoded by A1S1_RS03270 or A1S1_RS00980 or A1S1_RS11115 or A1S1_RS19365.
- 4-Guanidinobutanoate + H2O <=> 4-Aminobutanoate + Urea in the cytosol. 4-Guanidinobutanoate amidinohydrolase, encoded by WP_001441895.1 or A1S1_RS21395.
- S-Adenosyl-L-methionine + H+ => S-Adenosylmethioninamine + CO2 in the cytosol. Adenosylmethionine Decarboxylase (EC 4.1.1.50), encoded by A1S1_RS00420. Rhea 15984; KEGG R00178; MetaNetX MNXR95455.
- Allophanate + H2O + 3 H+ => 2 CO2 + 2 Ammonium in the cytosol. allophanate hydrolase (EC 3.5.1.54), encoded by A1S1_RS19880 and A1S1_RS19875. MetaNetX MNXR81667.
- 4-Guanidinobutanamide + H2O => 4-Guanidinobutanoate + Ammonium in the cytosol. amidase (EC 3.5.1.4), encoded by A1S1_RS21835. MetaNetX MNXR81677.
- H2O + 2-Phenylacetamide => Ammonium + phenylacetate in the cytosol. amidase (EC 3.5.1.4), encoded by A1S1_RS21835. MetaNetX MNXR81678.
- Acetamide + H2O => Acetate + Ammonium in the cytosol. amidase (EC 3.5.1.4), encoded by A1S1_RS21835. MetaNetX MNXR81680.
- Acrylamide + H2O => acrylate + Ammonium in the cytosol. amidase (EC 3.5.1.4), encoded by A1S1_RS21835. MetaNetX MNXR81681.
- L-arginine + H2O => L-citrulline + Ammonium in the cytosol. Arginine deiminase (EC 3.5.3.6), encoded by (A1S1_RS01635 or WP_001314369.1) or (WP_001314369.1 or A1S1_RS01635). MetaNetX MNXR81722.
- L-arginine + H+ => agmatinium(2+) + CO2 in the cytosol. arginine decarboxylase (EC 4.1.1.19), encoded by A1S1_RS02315 or A1S1_RS08515 or (WP_001295380.1 or WP_001580365.1). MetaNetX MNXR778.
- agmatinium(2+) + H2O => Putrescine + Urea in the cytosol. agmatinase (EC 3.5.3.11), encoded by WP_000105557.1 or A1S1_RS08525. MetaNetX MNXR558.
- Putrescine + Spermidine <=> trimethylenediaminium + Homospermidine in the cytosol. Spermidine:putrescine 4-aminobutyltransferase, encoded by A1S1_RS03330 or WP_000197204.1.
- 2 Putrescine <=> Homospermidine + Ammonium in the cytosol. Putrescine:putrescine 4-aminobutyltransferase (ammonia-forming), encoded by WP_000197204.1 or A1S1_RS03330.
- 2-Oxoglutarate + Putrescine => 4-Aminobutanal + L-glutamate in the cytosol. Putrescine Transaminase (EC 2.6.1.29), encoded by WP_001297164.1 or A1S1_RS07670. MetaNetX MNXR32288.
- L-arginine <=> D-arginine in the cytosol. Arginine racemase, encoded by A1S1_RS03775 or A1S1_RS11585.
- L-arginine + Succinyl-CoA => CoA + H+ + N2-Succinyl-L-arginine in the cytosol. Arginine succinyltransferase (EC 2.3.1.109), encoded by A1S1_RS14735 or WP_000989433.1. MetaNetX MNXR879.
- 2 H2O + 2 H+ + N2-Succinyl-L-arginine => CO2 + 2 Ammonium + N2-Succinyl-L-ornithine in the cytosol. Succinylarginine dihydrolase (EC 2.6.1.69), encoded by (WP_000994983.1 or A1S1_RS14745) or (WP_001314369.1 or A1S1_RS01635). MetaNetX MNXR84149.
- 2-Oxoglutarate + N2-Succinyl-L-ornithine => L-glutamate + N2-Succinyl-L-glutamate 5-semialdehyde in the cytosol. Succinylornithine transaminase (EC 2.6.1.81), encoded by A1S1_RS14730. MetaNetX MNXR32423.
- H2O + NAD+ + N2-Succinyl-L-glutamate 5-semialdehyde => 2 H+ + NADH + N2-Succinyl-L-glutamate in the cytosol. Succinylglutamic semialdehyde dehydrogenase (EC 1.2.1.71), encoded by A1S1_RS14740. MetaNetX MNXR4831.
- H2O + N2-Succinyl-L-glutamate => L-glutamate + Succinate in the cytosol. Succinylglutamate desuccinylase (EC 3.5.1.96), encoded by (WP_000368502.1 or A1S1_RS14750) or (A1S1_RS14750 or WP_000368502.1). MetaNetX MNXR32394.
- ATP + CO2 + Ammonium <=> ADP + Carbamoyl phosphate + 2 H+ in the cytosol. Carbamate kinase (EC 2.7.2.2), encoded by WP_000428628.1 or A1S1_RS20585 or WP_000240544.1 or WP_000855373.1 or WP_000661658.1 or A1S1_RS03905 or A1S1_RS01640 or A1S1_RS21450 or WP_000037984.1. MetaNetX MNXR81878.
- N(2)-acetyl-L-ornithine + Carbamoyl phosphate => N-Acetyl-L-citrulline + phosphate in the cytosol. N-acetylornithine carbamoyltransferase (EC 2.1.3.9), encoded by WP_001088086.1 or WP_000098601.1 or A1S1_RS08535 or WP_000087271.1 or A1S1_RS03930 or A1S1_RS11110. MetaNetX MNXR8742.
- creatinine + H2O + H+ <=> N-Methylhydantoin + Ammonium in the cytosol. Creatinine iminohydrolase, encoded by WP_001176294.1 or A1S1_RS16500.
- 2-Oxoglutarate + erythro-4-hydroxy-L-glutamate(1-) => 4-hydroxy-2-oxoglutarate(2-) + L-glutamate in the cytosol. L-Erythro-4-Hydroxyglutamate:2-Oxoglutarate Aminotransferase (EC 2.6.1.1), encoded by A1S1_RS18640 or WP_000462681.1. MetaNetX MNXR33771.
- 4-hydroxy-2-oxoglutarate(2-) <=> glyoxylate + Pyruvate in the cytosol. 2-dehydro-3-deoxy-phosphogluconate aldolase (EC 4.1.2.14), encoded by (A1S1_RS14265 and A1S1_RS14265) or A1S1_RS14265. MetaNetX MNXR1487.
- gamma-glutamyl-gamma-butyraldehyde + H2O + NADP+ <=> gamma-glutamyl-gamma aminobutyric acid + 2 H+ + NADPH in the cytosol. gamma-glutamyl-gamma aminobutyric acid dehydrogenase (EC 1.2.1.-), encoded by WP_001289157.1 or A1S1_RS05935 or WP_000799949.1. MetaNetX MNXR2598.
- gamma-glutamyl-gamma-butyraldehyde + H2O + NAD+ <=> gamma-glutamyl-gamma aminobutyric acid + 2 H+ + NADH in the cytosol. Gamma-glutamyl-gamma aminobutyric acid dehydrogenase, NAD (EC 1.2.1.-), encoded by WP_000799949.1 or WP_001289157.1 or A1S1_RS05935. MetaNetX MNXR85589.
- 5-Methylthioadenosine + H2O => 5-Methylthio-D-ribose + Adenine in the cytosol. methylthioadenosine nucleosidase (EC 3.2.2.16), encoded by A1S1_RS00220 and A1S1_RS00220. MetaNetX MNXR3638.
- NADP+ + L-proline <=> 1-Pyrroline-5-carboxylate + 2 H+ + NADPH in the cytosol. L-ProlineNADP+ 5-oxidoreductase (EC 1.5.1.2), encoded by A1S1_RS21245 or WP_001295822.1. MetaNetX MNXR7299.
- NAD+ + L-proline => 1-Pyrroline-5-carboxylate + 2 H+ + NADH in the cytosol. L-ProlineNAD+ 5-Oxidoreductase (EC 1.5.1.2, 1.5.99.8), encoded by WP_001295822.1 or A1S1_RS21245. Rhea 14108; KEGG R01248; MetaNetX MNXR102303.
- FAD + L-proline => 1-Pyrroline-5-carboxylate + FADH2 + H+ in the cytosol. Proline Dehydrogenase (EC 1.5.-.-, 1.5.99.8), encoded by A1S1_RS17980. KEGG R10507; MetaNetX MNXR103187.
- trans-4-hydroxy-L-proline + FAD <=> L-1-Pyrroline-3-hydroxy-5-carboxylate + FADH2 + H+ in the cytosol. Proline dehydrogenase (trans-4-Hydroxy-L-proline) (EC 1.5.99.8), encoded by A1S1_RS17980. MetaNetX MNXR85051.
- Glutathionylspermidine + H2O => Reduced glutathione + Spermidine in the cytosol. Glutathionylspermidine amidase (EC 3.5.1.78), encoded by A1S1_RS08130. MetaNetX MNXR2822.
- ATP + Reduced glutathione + Spermidine => ADP + Glutathionylspermidine + H+ + phosphate in the cytosol. Glutathionylspermidine synthetase (EC 6.3.1.8), encoded by A1S1_RS08130. MetaNetX MNXR2823.
- Acetyl-CoA + Spermidine => N(1)-acetylspermidinium(2+) + CoA + H+ in the cytosol. Spermidine acetyltransferase (EC 2.3.1.57), encoded by WP_001138584.1 or A1S1_RS15510. MetaNetX MNXR104491.
- Acetyl-CoA + Spermidine => CoA + H+ + N(8)-acetylspermidinium(2+) in the cytosol. Spermidine acetyltransferase (N8) (EC 2.3.1.57, 2.6.1.29), encoded by WP_001138584.1 or A1S1_RS15510. MetaNetX MNXR104492.